AGORA 1.03 Faecalibacterium prausnitzii M21/2: genome-scale metabolic model of Faecalibacterium prausnitzii M21/2
AGORA reconstructs the metabolism of human gut microbes semi-automatically (Magnusdottir et al. 2017, PMID 27893703).

The model has 1253 reactions, 1081 metabolites and 705 genes. Metabolites by compartment: cytosol 940, extracellular space 141.

Subsystems (reactions, genes):
- Exchange/demand reaction: 159, 119
- Glycerophospholipid metabolism: 152, 19
- Transport, extracellular: 146, 90
- Fatty acid synthesis: 115, 9
- Nucleotide interconversion: 69, 35
- Cell wall biosynthesis: 47, 21
- Vitamin B12 metabolism: 33, 27
- Glycolysis/gluconeogenesis: 31, 39
- Valine, leucine, and isoleucine metabolism: 25, 17
- Folate metabolism: 21, 13
- Arginine and proline metabolism: 18, 18
- Pyruvate metabolism: 18, 18
- Peptide metabolism: 18, 1
- Methionine and cysteine metabolism: 17, 19
- Starch and sucrose metabolism: 17, 16
- Glycine, serine, alanine, and threonine metabolism: 17, 18
- Pentose and glucuronate interconversions: 16, 16
- Aminosugar metabolism: 16, 16
- Pentose phosphate pathway: 14, 15
- Pyrimidine synthesis: 14, 20
- Vitamin B2 metabolism: 13, 12
- NAD metabolism: 13, 15
- Phenylalanine metabolism: 12, 14
- Terpenoid backbone biosynthesis: 12, 8
- Pyrimidine catabolism: 12, 9
- Lysine metabolism: 11, 7
- CoA synthesis: 11, 11
- Citric acid cycle: 11, 10
- Purine synthesis: 11, 10
- Histidine metabolism: 11, 11
- Ubiquinone and other terpenoid-quinone biosynthesis: 10, 0
- Fructose and mannose metabolism: 10, 12
- Thiamine metabolism: 9, 14
- Alanine and aspartate metabolism: 9, 11
- Reactions with no subsystem: 9, 20
- Propanoate metabolism: 8, 9
- Purine catabolism: 8, 9
- Fatty acid oxidation: 8, 4
- Vitamin B6 metabolism: 7, 9
- Heme synthesis: 7, 1
- Glyoxylate and dicarboxylate metabolism: 7, 8
- Glutamate metabolism: 7, 14
- Butanoate metabolism: 6, 3
- Urea cycle: 6, 6
- Galactose metabolism: 6, 13
- Plant polysaccharide degradation: 6, 1
- Tyrosine metabolism: 5, 5
- Nucleotide salvage pathway: 4, 3
- Sulfur metabolism: 4, 7
- Cholesterol metabolism: 4, 3
- Unassigned: 4, 6
- beta-Alanine metabolism: 2, 2
- Tryptophan metabolism: 2, 2
- Glutathione metabolism: 2, 2
- Nucleotide sugar metabolism: 2, 3
- tRNA Charging: 2, 1
- Miscellaneous: 2, 0
- Lipopolysaccharide biosynthesis: 2, 3
- Selenoamino acid metabolism: 2, 2
- Aminobenzoate degradation: 1, 1
- Biotin metabolism: 1, 2
- Ascorbate and aldarate metabolism: 1, 2
- Tetrahydrobiopterin metabolism: 1, 1
- Biosynthesis of siderophore group nonribosomal peptides: 1, 1
- Taurine and hypotaurine metabolism: 1, 1
- Squalene and cholesterol synthesis: 1, 1
- O-Glycan degradation: 1, 3
- Oxidative phosphorylation: 1, 1
- Vitamin A metabolism: 1, 2
- Carbon fixation in photosynthetic organisms: 1, 1
- ROS detoxification: 1, 2
- Bile acid synthesis: 1, 2

Biomass reaction biomass224: 0.0079397 10-Formyltetrahydrofolate + 0.0079397 2-Demethylmenaquinone 8 + 0.0079397 5-Methyltetrahydrofolate + 0.0079397 acyl carrier protein + 0.0018061 Peptidoglycan polymer (n subunits) + 0.0079397 Adenosylcobalamin + 0.0018061 Anteisoheptadecanoyllipoteichoic acid (n=24), linked, unsubstituted + 0.0018061 Anteisoheptadecanoyllipoteichoic acid (n=24), linked, N-acetyl-D-glucosamine + 0.0018061 Anteisoheptadecanoyllipoteichoic acid (n=24), linked, D-alanine substituted + 0.0018061 Anteisoheptadecanoyllipoteichoic acid (n=24), linked, glucose substituted + 0.26756 L-alanine + 0.0079397 S-Adenosyl-L-methionine + 0.1934 L-argininium(1+) + 0.14833 L-asparagine + 0.14833 L-aspartate(1-) + 41.2914 ATP + 0.0079397 calcium(2+) + 0.0079397 Chloride + 0.0085871 cardiolipin (tetraoctadecanoyl, n-C18:0) + 0.0085871 cardiolipin (14-methyl-hexadecanoyl, anteiso-C17) + 0.0085871 cardiolipin (15-methyl-hexadecanoyl, iso-C17) + 0.0079397 Coenzyme A + 0.0079397 Co2+ + 0.026124 CTP + 0.0079397 Cu2+ + 0.056954 L-cysteine + 0.011761 dATP + 0.01511 dCTP + 0.01511 dGTP + DNA replication + 0.011761 dTTP + 0.0079397 Flavin adenine dinucleotide oxidized + 0.0079397 Fe2+ + 0.0079397 Fe3+ + 0.26101 L-glutamine + 0.26101 L-glutamate(1-) + 0.40933 Glycine + 0.0018061 glycerol teichoic acid (n=45), linked, unsubstituted + 0.0018061 glycerol teichoic acid (n=45), linked, D-ala substituted + 0.0018061 glycerol teichoic acid (n=45), linked, glucose substituted + 0.0079397 Reduced glutathione + 0.042403 GTP + 41.257 proton + 0.081948 L-histidine + 0.0018061 Isoheptadecanoyllipoteichoic acid (n=24), linked, unsubstituted + 0.0018061 Isoheptadecanoyllipoteichoic acid (n=24), linked, N-acetyl-D-glucosamine + 0.0018061 Isoheptadecanoyllipoteichoic acid (n=24), linked, D-alanine substituted + 0.0018061 Isoheptadecanoyllipoteichoic acid (n=24), linked, glucose substituted + 0.27043 L-isoleucine + 0.0079397 potassium + 0.34746 L-leucine + 0.3237 L-lysinium(1+) + 0.1135 L-methionine + 0.0079397 magnesium + 0.0079397 Mn2+ + 0.0079397 Menaquinone 8 + 0.0079397 Nicotinamide adenine dinucleotide + 0.0079397 Nicotinamide adenine dinucleotide phosphate + 0.0085871 phosphatidylethanolamine (dioctadecanoyl, n-C18:0) + 0.0085871 Phosphatidylethanolamine (14-methyl-hexadecanoyl, anteiso-C17) + 0.0085871 Phosphatidylethanolamine (15-methyl-hexadecanoyl, iso-C17) + 0.0085871 Phosphatidylglycerol (dioctadecanoyl, n-C18:0) + 0.0085871 Phosphatidylglycerol (14-methyl-hexadecanoyl, anteiso-C17) + 0.0085871 Phosphatidylglycerol (15-methyl-hexadecanoyl, iso-C17) + 0.17619 L-phenylalanine + 0.0079397 Protoheme + 0.16103 L-proline + Protein biosynthesis + 0.0079397 Putrescine + 0.0079397 Pyridoxal 5-phosphate + 0.0079397 Ubiquinone-8 + 0.0079397 Riboflavin + RNA transcription + 0.21675 L-serine + 0.0079397 Siroheme + 0.0079397 sulfate + 0.0079397 Spermidine + 0.0018061 Stearoyllipoteichoic acid (n=24), linked, unsubstituted + 0.0018061 Stearoyllipoteichoic acid (n=24), linked, N-acetyl-D-glucosamine + 0.0018061 Stearoyllipoteichoic acid (n=24), linked, D-alanine substituted + 0.0018061 Stearoyllipoteichoic acid (n=24), linked, glucose substituted + 0.0018061 minor teichoic acid (acetylgalactosamine glucose phosphate, n=30) + 0.0079397 5,6,7,8-Tetrahydrofolate + 0.0079397 Thiamine diphosphate + 0.18684 L-threonine + 0.054496 L-tryptophan + 0.11104 L-tyrosine + 0.0018061 Undecaprenyl diphosphate + 0.028225 UTP + 0.30772 L-valine + 0.0079397 Zinc => 0.0072242 Peptidoglycan polymer (n-1 subunits) + 41.257 ADP + 0.0079397 apoprotein + Produced biomass + 0.0079397 Cobinamide + 0.0079397 5,6-Dimethylbenzimidazole + 45.354 Water + 41.2491 hydrogenphosphate + 0.18489 Diphosphate